A KEGG organism pathway
Organism: Vibrio sp. BS-M-Sm-2
Genes are placed on KEGG's reference pathway by orthology. The organism may not use every step.
Only part of this genome's gene assignments is listed here.

## Reactions
2-Methylbut-2-enoyl-CoA => (2S,3S)-3-Hydroxy-2-methylbutanoyl-CoA. (2S,3S)-3-Hydroxy-2-methylbutanoyl-CoA <=> 2-Methylbut-2-enoyl-CoA + H2O (R04204, EC 4.2.1.17). Catalysed by 3-hydroxyacyl-CoA dehydrogenase / enoyl-CoA hydratase / 3-hydroxybutyryl-CoA epimerase: fadJ (ACJ3Y0_04080).
(2S,3S)-3-Hydroxy-2-methylbutanoyl-CoA <=> 2-Methylacetoacetyl-CoA. (2S,3S)-3-Hydroxy-2-methylbutanoyl-CoA + NAD+ <=> 2-Methylacetoacetyl-CoA + NADH + H+ (R04203, EC 1.1.1.35). Catalysed by 3-hydroxyacyl-CoA dehydrogenase / enoyl-CoA hydratase / 3-hydroxybutyryl-CoA epimerase: fadJ.
2-Methylacetoacetyl-CoA => Propanoyl-CoA + Acetyl-CoA. Propanoyl-CoA + Acetyl-CoA <=> CoA + 2-Methylacetoacetyl-CoA (R00927, EC 2.3.1.16). Catalysed by acetyl-CoA acyltransferase: fadI (ACJ3Y0_04085), fadA (ACJ3Y0_08350).
Acetyl-CoA <=> Acetoacetyl-CoA. 2 Acetyl-CoA <=> CoA + Acetoacetyl-CoA (R00238, EC 2.3.1.16). Catalysed by acetyl-CoA acyltransferase: fadI, fadA.
2-Methylprop-2-enoyl-CoA => (S)-3-Hydroxyisobutyryl-CoA. 2-Methylprop-2-enoyl-CoA + H2O <=> (S)-3-Hydroxyisobutyryl-CoA (R04224, EC 4.2.1.17). Catalysed by 3-hydroxyacyl-CoA dehydrogenase / enoyl-CoA hydratase / 3-hydroxybutyryl-CoA epimerase: fadJ.
3-Methylcrotonyl-CoA <=> 3-Hydroxyisovaleryl-CoA. 3-Hydroxyisovaleryl-CoA <=> 3-Methylcrotonyl-CoA + H2O (R04137, EC 4.2.1.17). Catalysed by 3-hydroxyacyl-CoA dehydrogenase / enoyl-CoA hydratase / 3-hydroxybutyryl-CoA epimerase: fadJ.

Name of this pathway: Valine, leucine and isoleucine degradation - Vibrio sp. BS-M-Sm-2
KEGG pathway vibr00280
Class: Metabolism > Amino acid metabolism
